One subsystem of metaCyc (sthiele/pyasp), a genome-scale metabolic model of an organism or community that the file does not name: 3 reactions.
The model file names no subsystems; reactions are grouped by the subsystem or pathway that their identifiers have in BiGG, VMH, KEGG or MetaCyc, so a group may be only a fragment of its pathway.

1. RXN-6601
   a standard alpha amino acid: C2H4NO2R + glutathione: C10H16N3O6S <=> a 5-L-glutamyl-L-amino acid: C7H11N2O5R + cysteinylglycine: C5H10N2O3S  (CCO-CYTOSOL)

2. membrane alanyl aminopeptidase
   cysteinylglycine: C5H10N2O3S + H2O: H2O <=> L-cysteine: C3H7NO2S + glycine: C2H5NO2  (CCO-CYTOSOL)

3. (5-L-glutamyl)-L-amino-acid 5-glutamyltransferase (cyclizing)
   a 5-L-glutamyl-L-amino acid: C7H11N2O5R <=> an L-2-amino-acid: C2H4NO2R + H+: H + 5-oxoproline: C5H6NO3  (CCO-CYTOSOL)

Subsystem: gamma-glutamyl cycle